Cardiolipin Biosynthesis CL(a-13:0/a-13:0/14:0/i-18:0) (SMP0348276)

Organism: Homo sapiens
Category: Metabolite Pathway / Metabolic

Summary:
Cardiolipin (CL) is an important component of the inner mitochondrial membrane where it constitutes about 20% of the total lipid composition. It is essential for the optimal function of numerous enzymes that are involved in mitochondrial energy metabolism (Wikipedia). Cardiolipin biosynthesis occurs mainly in the mitochondria, but there also exists an alternative synthesis route for CDP-diacylglycerol that takes place in the endoplasmic reticulum. This second route may supplement this pathway. All membrane-localized enzymes are coloured dark green in the image. First, dihydroxyacetone phosphate (or glycerone phosphate) from glycolysis is used by the cytosolic enzyme glycerol-3-phosphate dehydrogenase [NAD(+)] to synthesize sn-glycerol 3-phosphate. Second, the mitochondrial outer membrane enzyme glycerol-3-phosphate acyltransferase esterifies an acyl-group to the sn-1 position of sn-glycerol 3-phosphate to form 1-acyl-sn-glycerol 3-phosphate (lysophosphatidic acid or LPA). Third, the enzyme 1-acyl-sn-glycerol-3-phosphate acyltransferase converts LPA into phosphatidic acid (PA or 1,2-diacyl-sn-glycerol 3-phosphate) by esterifying an acyl-group to the sn-2 position of the glycerol backbone. PA is then transferred to the inner mitochondrial membrane to continue cardiolipin synthesis. Fourth, magnesium-dependent phosphatidate cytidylyltransferase catalyzes the conversion of PA into CDP-diacylglycerol. Fifth, CDP-diacylglycerol--glycerol-3-phosphate 3-phosphatidyltransferase synthesizes phosphatidylglycerophosphate (PGP). Sixth, phosphatidylglycerophosphatase and protein-tyrosine phosphatase dephosphorylates PGP to form phosphatidylglycerol (PG). Last, cardiolipin synthase catalyzes the synthesis of cardiolipin by transferring a phosphatidyl group from a second CDP-diacylglycerol to PG. It requires a divalent metal cation cofactor.

Reactions among these elements:
1. Dihydroxyacetone phosphate + NADH => Glycerol 3-phosphate + NAD; catalysed by Glycerol-3-phosphate dehydrogenase [NAD(+)], cytoplasmic (GPD1)
2. Anteisotridecanoyl-CoA + Glycerol 3-phosphate => Coenzyme A + LysoPA(a-13:0/0:0); catalysed by Glycerol-3-phosphate acyltransferase (GPAM)
3. LysoPA(a-13:0/0:0) + Anteisotridecanoyl-CoA => PA(a-13:0/a-13:0) + Coenzyme A; catalysed by 1-Acyl-sn-glycerol-3-phosphate acyltransferase epsilon (AGPAT5)
4. Cytidine triphosphate + PA(a-13:0/a-13:0) => Pyrophosphate + CDP-DG(a-13:0/a-13:0); catalysed by Phosphatidate cytidylyltransferase 2 (CDS2)
5. CDP-DG(a-13:0/a-13:0) + Glycerol 3-phosphate => PGP(a-13:0/a-13:0) + Cytidine monophosphate; catalysed by CDP-diacylglycerol--glycerol-3-phosphate 3-phosphatidyltransferase, mitochondrial (PGS1)

Proteins:
Glycerol-3-phosphate dehydrogenase [NAD(+)], cytoplasmic (GPD1, P21695); 1-Acyl-sn-glycerol-3-phosphate acyltransferase epsilon (AGPAT5, Q9NUQ2); Phosphatidate cytidylyltransferase 2 (CDS2, O95674); CDP-diacylglycerol--glycerol-3-phosphate 3-phosphatidyltransferase, mitochondrial (PGS1, Q32NB8); Phosphatidylglycerophosphatase and protein-tyrosine phosphatase 1 (PTPMT1, Q8WUK0); Cardiolipin synthase (CRLS1, Q9UJA2); Glycerol-3-phosphate acyltransferase

Genes in the diagram:
GPAM

Metabolites:
Anteisotridecanoyl-CoA; CDP-DG(a-13:0/a-13:0); Coenzyme A; Cytidine monophosphate; Cytidine triphosphate; Dihydroxyacetone phosphate; Glycerol 3-phosphate; Hydrogen Ion; LysoPA(a-13:0/0:0); NAD; NADH; PA(a-13:0/a-13:0); PG(16:0/16:0); PGP(a-13:0/a-13:0); Phosphate; Pyrophosphate; Water

References:
PMID 16678169, PMID 21173190, PMID 22409430, PMID 18238778, PMID 16460752, PMID 24549054, PMID 7772607, PMID 14702039, PMID 17974005